tarmodel (hongzhonglu/AlphaGEM), a genome-scale metabolic model of an organism or community that the file does not name: subsystems with one or two reactions

Propanoate metabolism
1. methylglyoxal synthase
   dihydroxyacetone phosphate → methylglyoxal + phosphate  (cytosol)

Ascospore biosynthesis
1. 2,4-dienoyl-CoA reductase (trans-2,trans-4-dodecadienoyl-CoA), EC 1.3.1.34
   H+ + NADPH + trans-2,trans-4-dodecadienoyl-CoA → NADP(+) + trans-dodec-3-enoyl-CoA  (compartment p)
   Genes: Q59SL5 or Q5AEJ7 or Q5AEE8 or A0A1D8PCP4
   Evidence: PMID 12697341
2. 2,4-dienoyl-CoA reductase (trans-2,trans-4-tetradecadienoyl-CoA), EC 1.3.1.34
   H+ + NADPH + trans-2,trans-4-tetradecadienoyl-CoA → NADP(+) + trans-tetradec-3-enoyl-CoA  (compartment p)
   Genes: Q59SL5 or Q5AEJ7 or Q5AEE8 or A0A1D8PCP4
   Evidence: PMID 12697341

Superoxide metabolism
1. superoxide:superoxide oxidoreductase, EC 1.15.1.1
   2 H+ + 2 superoxide → hydrogen peroxide + oxygen  (mitochondrion)
   Genes: Q5A8Z4
   Note: added after new annotation (PR #142) | rxnDirection curated (PR #227)
2. superoxide:superoxide oxidoreductase, EC 1.15.1.1
   2 H+ + 2 superoxide → hydrogen peroxide + oxygen  (cytosol)
   Genes: A0A1D8PLJ3
   Note: added after new annotation (PR #142) | rxnDirection curated (PR #227)

Transport [m, v]
1. Zinc transporter YKE4
   Zn(2+) [mitochondrion] ⇌ Zn(2+) [vacuole]
   Genes: unknown gene
   Note: added after new annotation (PR #142)

Other
1. Benzil reductase ((S)-benzoin forming) IRC24 (EC 1.1.1.320) (Increased recombination centers protein 24)
   NADP(+) + (S)-benzoin ⇌ H+ + NADPH + benzil  (cytosol)
   Genes: A0A1D8PDA4 or Q5A8I5 or Q5AEJ7 or A0A1D8PPB1 or Q59RC4 or Q5A1C0 or A0A1D8PDA0
   Note: added after new annotation (PR #142)
2. Acylamide aminohydrolase, EC 3.5.1.4
   H2O + Benzamide ⇌ ammonium + Benzoate  (cytosol)
   Genes: A0A1D8PR62 or Q5AGY1 or A0A1D8PPY3
   Note: added after new annotation (PR #142)

Threonylcarbamoyladenosine metabolism
1. ATP:L-threonyl,bicarbonate adenylyltransferase, EC 2.7.7.87
   ATP + bicarbonate + L-threonine → diphosphate + H2O + L-Threonylcarbamoyladenylate  (cytosol)
   Genes: A0A1D8PQL4
   Note: added after new annotation (PR #142)

Peptidyl-diphthamide biosynthetic process
1. diphthine:ammonia ligase (AMP-forming), EC 6.3.1.14
   ammonium + ATP + Peptide diphthine → AMP + diphosphate + H+ + Peptide diphthamide  (cytosol)
   Genes: A0A1D8PGY1
   Note: added after new annotation (PR #142)

DNA repair
1. 8-oxo-dGTP diphosphohydrolase, EC 3.6.1.55
   H2O + 8-oxo-dGTP → diphosphate + H+ + 8-oxo-dGMP  (compartment p)
   Genes: A0A1D8PU14
   Note: added after new annotation (PR #142) | model.S(608,3642) curated (PR #222) | rxnDirection curated (PR #227)

Ascorbate and aldarate metabolism
1. D-Glucuronolactone:NAD+ oxidoreductase, EC 1.2.1.3
   2 H2O + NAD + D-Glucuronolactone → 3 H+ + NADH + D-Glucarate  (cytosol)
   Genes: Q5AH20 or A0A1D8PC76
   Note: added after new annotation (PR #142) | rxnDirection curated (PR #227)
2. 4-Trimethylammoniobutanal:NAD+ 1-oxidoreductase; 4-Trimethylammoniobutanal:NAD+ oxidoreductase, EC 1.2.1.3
   H2O + NAD + 4-Trimethylammoniobutanal ⇌ 2 H+ + NADH + 4-Trimethylammoniobutanoate  (cytosol)
   Genes: Q5AH20 or A0A1D8PC76
   Note: added after new annotation (PR #142) | model.S(601,3658) curated (PR #222)

Insect hormone biosynthesis
1. farnesal:NAD+ oxidoreductase, EC 1.2.1.3
   H2O + NAD + 2-trans,6-trans-Farnesal ⇌ 2 H+ + NADH + Farnesoic acid  (cytosol)
   Genes: Q5AH20 or A0A1D8PC76
   Note: added after new annotation (PR #142) | model.S(601,3668) curated (PR #222)

Taurine and hypotaurine metabolism
1. alkaline phosphatase, EC 3.1.3.-
   H2O + cysteamine S-phosphate → phosphate + cysteamine  (cytosol)
   Note: added after the Biolog update (PR #149); rhea:37251;cysteamine S-phosphate_P Source
2. Cysteamine:oxygen oxidoreductase, EC 1.13.11.19
   oxygen + cysteamine → H+ + hypotaurine  (cytosol)
   Note: added after the Biolog update (PR #149); rhea:14409;cysteamine S-phosphate_P Source